AGORA2 Staphylococcus aureus subsp aureus VH60: Fructose and mannose metabolism
Organism: Staphylococcus aureus subsp aureus VH60
6 reactions and 6 genes.

reaction | equation | compartment | EC | gene rule | PMID
FBA2: D-Fructose 1-Phosphate D-Glyceraldehyde-3-Phosphate-Lyase | D-Fructose 1-phosphate ⇌ Dihydroxyacetone phosphate + D-Glyceraldehyde | cytosol | 4.1.2.13 | B705_RS0103445 | -
HEX4: Hexokinase (D-Mannose:ATP) | ATP + D-Mannose → ADP + H+ + D-Mannose 6-phosphate | cytosol | 2.7.1.1, 2.7.1.7 | - | -
MAN6PI: Mannose-6-Phosphate Isomerase | D-Mannose 6-phosphate ⇌ D-Fructose 6-phosphate | cytosol | 5.3.1.8 | B705_RS0107535 or B705_RS0103550 | -
M1PD: mannitol-1-phosphate 5-dehydrogenase | D-Mannitol 1-phosphate + NAD+ ⇌ D-Fructose 6-phosphate + H+ + NADH | cytosol | 1.1.1.17 | B705_RS0103610 | -
PMANM: Phosphomannomutase | D-Mannose 1-phosphate ⇌ D-Mannose 6-phosphate | cytosol | 5.4.2.8 | B705_RS0104025 | -
HEX7: Hexokinase (D-Fructose:ATP) | ATP + D-Fructose → ADP + D-Fructose 6-phosphate + H+ | cytosol | 2.7.1.1, 2.7.1.4 | B705_RS0107225 | -

Genes: B705_RS0103445, B705_RS0107225, B705_RS0103610, B705_RS0107535, B705_RS0103550, B705_RS0104025